IMPSYN-HIGH-HCO3 in an organism or community that the file does not name
Subsystem of GCA_001025215.1 (dienerlab/2026_strain_course), a genome-scale metabolic model of an organism or community that the file does not name. It holds 6 reactions and 4 genes.

reaction | equation | compartment | EC | gene rule | PMID
N6-(1,2-dicarboxyethyl)AMP AMP-lyase (fumarate-forming) | Adenylosuccinate ⇌ AMP + Fumarate | cytosol | 4.3.2.2 | AP012330_1_601 | -
1-(5'-Phosphoribosyl)-5-amino-4-(N-succinocarboxamide)-imidazole AMP-lyase | SAICAR ⇌ H+ + Fumarate + AICAR | cytosol | 4.3.2.2 | AP012330_1_601 | -
10-Formyltetrahydrofolate:5'-phosphoribosyl-5-amino-4-imidazolecarboxamide formyltransferase | 10-Formyltetrahydrofolate + AICAR ⇌ Tetrahydrofolate + FAICAR | cytosol | 2.1.2.3 | AP012330_1_962 | -
IMP 1,2-hydrolase (decyclizing) | H2O + IMP ⇌ FAICAR | cytosol | 3.5.4.10 | AP012330_1_962 | -
NCAIR synthetase and NCAIR mutase | ATP + H2CO3 + AIR → Phosphate + H+ + ADP + 5'-Phosphoribosyl-4-carboxy-5-aminoimidazole | cytosol | 6.3.4.18 | AP012330_1_553 | -
1-(5-Phosphoribosyl)-5-amino-4-carboxyimidazole:L-aspartate ligase (ADP-forming) | ATP + L-Aspartate + 5'-Phosphoribosyl-4-carboxy-5-aminoimidazole → Phosphate + H+ + ADP + SAICAR | cytosol | 6.3.2.6 | AP012330_1_568 | -

Genes: AP012330_1_601, AP012330_1_962, AP012330_1_568, AP012330_1_553